# Pancreatic lipase-related protein 2 (gene PNLIPRP2, UniProt P54317, HMDBP00245, locus 10q25.3); also called PL-RP2, Galactolipase (part 24 of 28)

Organism: Homo sapiens

## Associated metabolites
TG(20:4(5Z,8Z,11Z,14Z)/18:1(9Z)/O-18:0); TG(20:4(5Z,8Z,11Z,14Z)/20:1(11Z)/20:4(5Z,8Z,11Z,14Z)); TG(20:4(5Z,8Z,11Z,14Z)/20:1(11Z)/22:2(13Z,16Z)); TG(20:4(5Z,8Z,11Z,14Z)/20:1(11Z)/22:4(7Z,10Z,13Z,16Z)); TG(20:4(5Z,8Z,11Z,14Z)/20:1(11Z)/22:5(4Z,7Z,10Z,13Z,16Z)); TG(20:4(5Z,8Z,11Z,14Z)/20:1(11Z)/18:3(9Z,12Z,15Z)); TG(20:4(5Z,8Z,11Z,14Z)/20:1(11Z)/18:4(6Z,9Z,12Z,15Z)); TG(20:4(5Z,8Z,11Z,14Z)/20:1(11Z)/20:4(8Z,11Z,14Z,17Z)); TG(20:4(5Z,8Z,11Z,14Z)/20:1(11Z)/20:5(5Z,8Z,11Z,14Z,17Z)); TG(20:4(5Z,8Z,11Z,14Z)/20:1(11Z)/22:5(7Z,10Z,13Z,16Z,19Z)); TG(20:4(5Z,8Z,11Z,14Z)/20:1(11Z)/22:6(4Z,7Z,10Z,13Z,16Z,19Z)); TG(20:4(5Z,8Z,11Z,14Z)/20:1(11Z)/O-18:0); TG(20:4(5Z,8Z,11Z,14Z)/20:3(5Z,8Z,11Z)/20:4(5Z,8Z,11Z,14Z)); TG(20:4(5Z,8Z,11Z,14Z)/20:3(5Z,8Z,11Z)/22:2(13Z,16Z)); TG(20:4(5Z,8Z,11Z,14Z)/20:3(5Z,8Z,11Z)/22:4(7Z,10Z,13Z,16Z)); TG(20:4(5Z,8Z,11Z,14Z)/20:3(5Z,8Z,11Z)/22:5(4Z,7Z,10Z,13Z,16Z)); TG(20:4(5Z,8Z,11Z,14Z)/20:3(5Z,8Z,11Z)/18:3(9Z,12Z,15Z)); TG(20:4(5Z,8Z,11Z,14Z)/20:3(5Z,8Z,11Z)/18:4(6Z,9Z,12Z,15Z)); TG(20:4(5Z,8Z,11Z,14Z)/20:3(5Z,8Z,11Z)/20:4(8Z,11Z,14Z,17Z)); TG(20:4(5Z,8Z,11Z,14Z)/20:3(5Z,8Z,11Z)/20:5(5Z,8Z,11Z,14Z,17Z)); TG(20:4(5Z,8Z,11Z,14Z)/20:3(5Z,8Z,11Z)/22:5(7Z,10Z,13Z,16Z,19Z)); TG(20:4(5Z,8Z,11Z,14Z)/20:3(5Z,8Z,11Z)/22:6(4Z,7Z,10Z,13Z,16Z,19Z)); TG(20:4(5Z,8Z,11Z,14Z)/20:3(5Z,8Z,11Z)/O-18:0); TG(20:4(5Z,8Z,11Z,14Z)/22:1(13Z)/20:4(5Z,8Z,11Z,14Z)); TG(20:4(5Z,8Z,11Z,14Z)/22:1(13Z)/22:2(13Z,16Z)); TG(20:4(5Z,8Z,11Z,14Z)/22:1(13Z)/22:4(7Z,10Z,13Z,16Z)); TG(20:4(5Z,8Z,11Z,14Z)/22:1(13Z)/22:5(4Z,7Z,10Z,13Z,16Z)); TG(20:4(5Z,8Z,11Z,14Z)/22:1(13Z)/18:3(9Z,12Z,15Z)); TG(20:4(5Z,8Z,11Z,14Z)/22:1(13Z)/18:4(6Z,9Z,12Z,15Z)); TG(20:4(5Z,8Z,11Z,14Z)/22:1(13Z)/20:4(8Z,11Z,14Z,17Z)); TG(20:4(5Z,8Z,11Z,14Z)/22:1(13Z)/20:5(5Z,8Z,11Z,14Z,17Z)); TG(20:4(5Z,8Z,11Z,14Z)/22:1(13Z)/22:5(7Z,10Z,13Z,16Z,19Z)); TG(20:4(5Z,8Z,11Z,14Z)/22:1(13Z)/22:6(4Z,7Z,10Z,13Z,16Z,19Z)); TG(20:4(5Z,8Z,11Z,14Z)/22:1(13Z)/O-18:0); TG(20:4(5Z,8Z,11Z,14Z)/24:1(15Z)/20:4(5Z,8Z,11Z,14Z)); TG(20:4(5Z,8Z,11Z,14Z)/24:1(15Z)/22:2(13Z,16Z)); TG(20:4(5Z,8Z,11Z,14Z)/24:1(15Z)/22:4(7Z,10Z,13Z,16Z)); TG(20:4(5Z,8Z,11Z,14Z)/24:1(15Z)/22:5(4Z,7Z,10Z,13Z,16Z)); TG(20:4(5Z,8Z,11Z,14Z)/24:1(15Z)/18:3(9Z,12Z,15Z)); TG(20:4(5Z,8Z,11Z,14Z)/24:1(15Z)/18:4(6Z,9Z,12Z,15Z)); TG(20:4(5Z,8Z,11Z,14Z)/24:1(15Z)/20:4(8Z,11Z,14Z,17Z)); TG(20:4(5Z,8Z,11Z,14Z)/24:1(15Z)/20:5(5Z,8Z,11Z,14Z,17Z)); TG(20:4(5Z,8Z,11Z,14Z)/24:1(15Z)/22:5(7Z,10Z,13Z,16Z,19Z)); TG(20:4(5Z,8Z,11Z,14Z)/24:1(15Z)/22:6(4Z,7Z,10Z,13Z,16Z,19Z)); TG(20:4(5Z,8Z,11Z,14Z)/24:1(15Z)/O-18:0); TG(20:4(5Z,8Z,11Z,14Z)/18:2(9Z,12Z)/20:4(5Z,8Z,11Z,14Z)); TG(20:4(5Z,8Z,11Z,14Z)/18:2(9Z,12Z)/22:2(13Z,16Z)); TG(20:4(5Z,8Z,11Z,14Z)/18:2(9Z,12Z)/22:4(7Z,10Z,13Z,16Z)); TG(20:4(5Z,8Z,11Z,14Z)/18:2(9Z,12Z)/22:5(4Z,7Z,10Z,13Z,16Z)); TG(20:4(5Z,8Z,11Z,14Z)/18:2(9Z,12Z)/18:4(6Z,9Z,12Z,15Z)); TG(20:4(5Z,8Z,11Z,14Z)/18:2(9Z,12Z)/20:4(8Z,11Z,14Z,17Z)); TG(20:4(5Z,8Z,11Z,14Z)/18:2(9Z,12Z)/O-18:0); TG(20:4(5Z,8Z,11Z,14Z)/18:3(6Z,9Z,12Z)/20:4(5Z,8Z,11Z,14Z)); TG(20:4(5Z,8Z,11Z,14Z)/18:3(6Z,9Z,12Z)/22:2(13Z,16Z)); TG(20:4(5Z,8Z,11Z,14Z)/18:3(6Z,9Z,12Z)/22:4(7Z,10Z,13Z,16Z)); TG(20:4(5Z,8Z,11Z,14Z)/18:3(6Z,9Z,12Z)/22:5(4Z,7Z,10Z,13Z,16Z)); TG(20:4(5Z,8Z,11Z,14Z)/18:3(6Z,9Z,12Z)/18:3(9Z,12Z,15Z)); TG(20:4(5Z,8Z,11Z,14Z)/18:3(6Z,9Z,12Z)/18:4(6Z,9Z,12Z,15Z)); TG(20:4(5Z,8Z,11Z,14Z)/18:3(6Z,9Z,12Z)/20:4(8Z,11Z,14Z,17Z)); TG(20:4(5Z,8Z,11Z,14Z)/18:3(6Z,9Z,12Z)/20:5(5Z,8Z,11Z,14Z,17Z)); TG(20:4(5Z,8Z,11Z,14Z)/18:3(6Z,9Z,12Z)/22:5(7Z,10Z,13Z,16Z,19Z)); TG(20:4(5Z,8Z,11Z,14Z)/18:3(6Z,9Z,12Z)/22:6(4Z,7Z,10Z,13Z,16Z,19Z)); TG(20:4(5Z,8Z,11Z,14Z)/18:3(6Z,9Z,12Z)/O-18:0); TG(20:4(5Z,8Z,11Z,14Z)/20:2n6/20:4(5Z,8Z,11Z,14Z)); TG(20:4(5Z,8Z,11Z,14Z)/20:2n6/22:2(13Z,16Z)); TG(20:4(5Z,8Z,11Z,14Z)/20:2n6/22:4(7Z,10Z,13Z,16Z)); TG(20:4(5Z,8Z,11Z,14Z)/20:2n6/22:5(4Z,7Z,10Z,13Z,16Z)); TG(20:4(5Z,8Z,11Z,14Z)/20:2n6/18:3(9Z,12Z,15Z)); TG(20:4(5Z,8Z,11Z,14Z)/20:2n6/18:4(6Z,9Z,12Z,15Z)); TG(20:4(5Z,8Z,11Z,14Z)/20:2n6/20:4(8Z,11Z,14Z,17Z)); TG(20:4(5Z,8Z,11Z,14Z)/20:2n6/20:5(5Z,8Z,11Z,14Z,17Z)); TG(20:4(5Z,8Z,11Z,14Z)/20:2n6/22:5(7Z,10Z,13Z,16Z,19Z)); TG(20:4(5Z,8Z,11Z,14Z)/20:2n6/22:6(4Z,7Z,10Z,13Z,16Z,19Z)); TG(20:4(5Z,8Z,11Z,14Z)/20:2n6/O-18:0); TG(20:4(5Z,8Z,11Z,14Z)/20:3n6/20:4(5Z,8Z,11Z,14Z)); TG(20:4(5Z,8Z,11Z,14Z)/20:3n6/22:2(13Z,16Z)); TG(20:4(5Z,8Z,11Z,14Z)/20:3n6/22:4(7Z,10Z,13Z,16Z)); TG(20:4(5Z,8Z,11Z,14Z)/20:3n6/22:5(4Z,7Z,10Z,13Z,16Z)); TG(20:4(5Z,8Z,11Z,14Z)/20:3n6/18:3(9Z,12Z,15Z)); TG(20:4(5Z,8Z,11Z,14Z)/20:3n6/18:4(6Z,9Z,12Z,15Z)); TG(20:4(5Z,8Z,11Z,14Z)/20:3n6/20:4(8Z,11Z,14Z,17Z)); TG(20:4(5Z,8Z,11Z,14Z)/20:3n6/20:5(5Z,8Z,11Z,14Z,17Z)); TG(20:4(5Z,8Z,11Z,14Z)/20:3n6/22:5(7Z,10Z,13Z,16Z,19Z)); TG(20:4(5Z,8Z,11Z,14Z)/20:3n6/22:6(4Z,7Z,10Z,13Z,16Z,19Z)); TG(20:4(5Z,8Z,11Z,14Z)/20:3n6/O-18:0); TG(20:4(5Z,8Z,11Z,14Z)/20:4(5Z,8Z,11Z,14Z)/22:2(13Z,16Z)); TG(20:4(5Z,8Z,11Z,14Z)/20:4(5Z,8Z,11Z,14Z)/22:4(7Z,10Z,13Z,16Z)); TG(20:4(5Z,8Z,11Z,14Z)/20:4(5Z,8Z,11Z,14Z)/22:5(4Z,7Z,10Z,13Z,16Z)); TG(20:4(5Z,8Z,11Z,14Z)/20:4(5Z,8Z,11Z,14Z)/18:4(6Z,9Z,12Z,15Z)); TG(20:4(5Z,8Z,11Z,14Z)/20:4(5Z,8Z,11Z,14Z)/20:4(8Z,11Z,14Z,17Z)); TG(20:4(5Z,8Z,11Z,14Z)/20:4(5Z,8Z,11Z,14Z)/20:5(5Z,8Z,11Z,14Z,17Z)); TG(20:4(5Z,8Z,11Z,14Z)/20:4(5Z,8Z,11Z,14Z)/22:5(7Z,10Z,13Z,16Z,19Z)); TG(20:4(5Z,8Z,11Z,14Z)/20:4(5Z,8Z,11Z,14Z)/O-18:0); TG(20:4(5Z,8Z,11Z,14Z)/22:2(13Z,16Z)/20:4(5Z,8Z,11Z,14Z)); TG(20:4(5Z,8Z,11Z,14Z)/22:2(13Z,16Z)/22:2(13Z,16Z)); TG(20:4(5Z,8Z,11Z,14Z)/22:2(13Z,16Z)/22:4(7Z,10Z,13Z,16Z)); TG(20:4(5Z,8Z,11Z,14Z)/22:2(13Z,16Z)/22:5(4Z,7Z,10Z,13Z,16Z)); TG(20:4(5Z,8Z,11Z,14Z)/22:2(13Z,16Z)/18:3(9Z,12Z,15Z)); TG(20:4(5Z,8Z,11Z,14Z)/22:2(13Z,16Z)/18:4(6Z,9Z,12Z,15Z)); TG(20:4(5Z,8Z,11Z,14Z)/22:2(13Z,16Z)/20:4(8Z,11Z,14Z,17Z)); TG(20:4(5Z,8Z,11Z,14Z)/22:2(13Z,16Z)/20:5(5Z,8Z,11Z,14Z,17Z)); TG(20:4(5Z,8Z,11Z,14Z)/22:2(13Z,16Z)/22:5(7Z,10Z,13Z,16Z,19Z)); TG(20:4(5Z,8Z,11Z,14Z)/22:2(13Z,16Z)/22:6(4Z,7Z,10Z,13Z,16Z,19Z)); TG(20:4(5Z,8Z,11Z,14Z)/22:2(13Z,16Z)/O-18:0); TG(20:4(5Z,8Z,11Z,14Z)/22:4(7Z,10Z,13Z,16Z)/20:4(5Z,8Z,11Z,14Z)); TG(20:4(5Z,8Z,11Z,14Z)/22:4(7Z,10Z,13Z,16Z)/22:2(13Z,16Z)); TG(20:4(5Z,8Z,11Z,14Z)/22:4(7Z,10Z,13Z,16Z)/22:4(7Z,10Z,13Z,16Z)); TG(20:4(5Z,8Z,11Z,14Z)/22:4(7Z,10Z,13Z,16Z)/22:5(4Z,7Z,10Z,13Z,16Z)); TG(20:4(5Z,8Z,11Z,14Z)/22:4(7Z,10Z,13Z,16Z)/18:3(9Z,12Z,15Z)); TG(20:4(5Z,8Z,11Z,14Z)/22:4(7Z,10Z,13Z,16Z)/18:4(6Z,9Z,12Z,15Z)); TG(20:4(5Z,8Z,11Z,14Z)/22:4(7Z,10Z,13Z,16Z)/20:4(8Z,11Z,14Z,17Z)); TG(20:4(5Z,8Z,11Z,14Z)/22:4(7Z,10Z,13Z,16Z)/20:5(5Z,8Z,11Z,14Z,17Z)); TG(20:4(5Z,8Z,11Z,14Z)/22:4(7Z,10Z,13Z,16Z)/22:5(7Z,10Z,13Z,16Z,19Z)); TG(20:4(5Z,8Z,11Z,14Z)/22:4(7Z,10Z,13Z,16Z)/22:6(4Z,7Z,10Z,13Z,16Z,19Z)); TG(20:4(5Z,8Z,11Z,14Z)/22:4(7Z,10Z,13Z,16Z)/O-18:0); TG(20:4(5Z,8Z,11Z,14Z)/22:5(4Z,7Z,10Z,13Z,16Z)/20:4(5Z,8Z,11Z,14Z)); TG(20:4(5Z,8Z,11Z,14Z)/22:5(4Z,7Z,10Z,13Z,16Z)/22:2(13Z,16Z)); TG(20:4(5Z,8Z,11Z,14Z)/22:5(4Z,7Z,10Z,13Z,16Z)/22:4(7Z,10Z,13Z,16Z)); TG(20:4(5Z,8Z,11Z,14Z)/22:5(4Z,7Z,10Z,13Z,16Z)/22:5(4Z,7Z,10Z,13Z,16Z)); TG(20:4(5Z,8Z,11Z,14Z)/22:5(4Z,7Z,10Z,13Z,16Z)/18:3(9Z,12Z,15Z)); TG(20:4(5Z,8Z,11Z,14Z)/22:5(4Z,7Z,10Z,13Z,16Z)/18:4(6Z,9Z,12Z,15Z)); TG(20:4(5Z,8Z,11Z,14Z)/22:5(4Z,7Z,10Z,13Z,16Z)/20:4(8Z,11Z,14Z,17Z)); TG(20:4(5Z,8Z,11Z,14Z)/22:5(4Z,7Z,10Z,13Z,16Z)/20:5(5Z,8Z,11Z,14Z,17Z)); TG(20:4(5Z,8Z,11Z,14Z)/22:5(4Z,7Z,10Z,13Z,16Z)/22:5(7Z,10Z,13Z,16Z,19Z)); TG(20:4(5Z,8Z,11Z,14Z)/22:5(4Z,7Z,10Z,13Z,16Z)/22:6(4Z,7Z,10Z,13Z,16Z,19Z)); TG(20:4(5Z,8Z,11Z,14Z)/22:5(4Z,7Z,10Z,13Z,16Z)/O-18:0); TG(20:4(5Z,8Z,11Z,14Z)/18:3(9Z,12Z,15Z)/20:4(5Z,8Z,11Z,14Z)); TG(20:4(5Z,8Z,11Z,14Z)/18:3(9Z,12Z,15Z)/22:2(13Z,16Z)); TG(20:4(5Z,8Z,11Z,14Z)/18:3(9Z,12Z,15Z)/22:4(7Z,10Z,13Z,16Z)); TG(20:4(5Z,8Z,11Z,14Z)/18:3(9Z,12Z,15Z)/22:5(4Z,7Z,10Z,13Z,16Z)); TG(20:4(5Z,8Z,11Z,14Z)/18:3(9Z,12Z,15Z)/18:3(9Z,12Z,15Z)); TG(20:4(5Z,8Z,11Z,14Z)/18:3(9Z,12Z,15Z)/18:4(6Z,9Z,12Z,15Z)); TG(20:4(5Z,8Z,11Z,14Z)/18:3(9Z,12Z,15Z)/20:4(8Z,11Z,14Z,17Z)); TG(20:4(5Z,8Z,11Z,14Z)/18:3(9Z,12Z,15Z)/20:5(5Z,8Z,11Z,14Z,17Z)); TG(20:4(5Z,8Z,11Z,14Z)/18:3(9Z,12Z,15Z)/22:5(7Z,10Z,13Z,16Z,19Z)); TG(20:4(5Z,8Z,11Z,14Z)/18:3(9Z,12Z,15Z)/22:6(4Z,7Z,10Z,13Z,16Z,19Z)); TG(20:4(5Z,8Z,11Z,14Z)/18:3(9Z,12Z,15Z)/O-18:0); TG(20:4(5Z,8Z,11Z,14Z)/18:4(6Z,9Z,12Z,15Z)/20:4(5Z,8Z,11Z,14Z)); TG(20:4(5Z,8Z,11Z,14Z)/18:4(6Z,9Z,12Z,15Z)/22:2(13Z,16Z)); TG(20:4(5Z,8Z,11Z,14Z)/18:4(6Z,9Z,12Z,15Z)/22:4(7Z,10Z,13Z,16Z)); TG(20:4(5Z,8Z,11Z,14Z)/18:4(6Z,9Z,12Z,15Z)/22:5(4Z,7Z,10Z,13Z,16Z)); TG(20:4(5Z,8Z,11Z,14Z)/18:4(6Z,9Z,12Z,15Z)/18:3(9Z,12Z,15Z)); TG(20:4(5Z,8Z,11Z,14Z)/18:4(6Z,9Z,12Z,15Z)/18:4(6Z,9Z,12Z,15Z)); TG(20:4(5Z,8Z,11Z,14Z)/18:4(6Z,9Z,12Z,15Z)/20:4(8Z,11Z,14Z,17Z)); TG(20:4(5Z,8Z,11Z,14Z)/18:4(6Z,9Z,12Z,15Z)/20:5(5Z,8Z,11Z,14Z,17Z)); TG(20:4(5Z,8Z,11Z,14Z)/18:4(6Z,9Z,12Z,15Z)/22:5(7Z,10Z,13Z,16Z,19Z)); TG(20:4(5Z,8Z,11Z,14Z)/18:4(6Z,9Z,12Z,15Z)/22:6(4Z,7Z,10Z,13Z,16Z,19Z)); TG(20:4(5Z,8Z,11Z,14Z)/18:4(6Z,9Z,12Z,15Z)/O-18:0); TG(20:4(5Z,8Z,11Z,14Z)/20:4(8Z,11Z,14Z,17Z)/20:4(5Z,8Z,11Z,14Z)); TG(20:4(5Z,8Z,11Z,14Z)/20:4(8Z,11Z,14Z,17Z)/22:2(13Z,16Z)); TG(20:4(5Z,8Z,11Z,14Z)/20:4(8Z,11Z,14Z,17Z)/22:4(7Z,10Z,13Z,16Z)); TG(20:4(5Z,8Z,11Z,14Z)/20:4(8Z,11Z,14Z,17Z)/22:5(4Z,7Z,10Z,13Z,16Z)); TG(20:4(5Z,8Z,11Z,14Z)/20:4(8Z,11Z,14Z,17Z)/18:3(9Z,12Z,15Z)); TG(20:4(5Z,8Z,11Z,14Z)/20:4(8Z,11Z,14Z,17Z)/18:4(6Z,9Z,12Z,15Z)); TG(20:4(5Z,8Z,11Z,14Z)/20:4(8Z,11Z,14Z,17Z)/20:4(8Z,11Z,14Z,17Z)); TG(20:4(5Z,8Z,11Z,14Z)/20:4(8Z,11Z,14Z,17Z)/20:5(5Z,8Z,11Z,14Z,17Z)); TG(20:4(5Z,8Z,11Z,14Z)/20:4(8Z,11Z,14Z,17Z)/22:5(7Z,10Z,13Z,16Z,19Z)); TG(20:4(5Z,8Z,11Z,14Z)/20:4(8Z,11Z,14Z,17Z)/22:6(4Z,7Z,10Z,13Z,16Z,19Z)); TG(20:4(5Z,8Z,11Z,14Z)/20:4(8Z,11Z,14Z,17Z)/O-18:0); TG(20:4(5Z,8Z,11Z,14Z)/20:5(5Z,8Z,11Z,14Z,17Z)/20:4(5Z,8Z,11Z,14Z)); TG(20:4(5Z,8Z,11Z,14Z)/20:5(5Z,8Z,11Z,14Z,17Z)/22:2(13Z,16Z)); TG(20:4(5Z,8Z,11Z,14Z)/20:5(5Z,8Z,11Z,14Z,17Z)/22:4(7Z,10Z,13Z,16Z)); TG(20:4(5Z,8Z,11Z,14Z)/20:5(5Z,8Z,11Z,14Z,17Z)/22:5(4Z,7Z,10Z,13Z,16Z)); TG(20:4(5Z,8Z,11Z,14Z)/20:5(5Z,8Z,11Z,14Z,17Z)/18:3(9Z,12Z,15Z)); TG(20:4(5Z,8Z,11Z,14Z)/20:5(5Z,8Z,11Z,14Z,17Z)/18:4(6Z,9Z,12Z,15Z)); TG(20:4(5Z,8Z,11Z,14Z)/20:5(5Z,8Z,11Z,14Z,17Z)/20:4(8Z,11Z,14Z,17Z)); TG(20:4(5Z,8Z,11Z,14Z)/20:5(5Z,8Z,11Z,14Z,17Z)/20:5(5Z,8Z,11Z,14Z,17Z)); TG(20:4(5Z,8Z,11Z,14Z)/20:5(5Z,8Z,11Z,14Z,17Z)/22:5(7Z,10Z,13Z,16Z,19Z)); TG(20:4(5Z,8Z,11Z,14Z)/20:5(5Z,8Z,11Z,14Z,17Z)/22:6(4Z,7Z,10Z,13Z,16Z,19Z)); TG(20:4(5Z,8Z,11Z,14Z)/20:5(5Z,8Z,11Z,14Z,17Z)/O-18:0); TG(20:4(5Z,8Z,11Z,14Z)/22:5(7Z,10Z,13Z,16Z,19Z)/20:4(5Z,8Z,11Z,14Z)); TG(20:4(5Z,8Z,11Z,14Z)/22:5(7Z,10Z,13Z,16Z,19Z)/22:2(13Z,16Z)); TG(20:4(5Z,8Z,11Z,14Z)/22:5(7Z,10Z,13Z,16Z,19Z)/22:4(7Z,10Z,13Z,16Z)); TG(20:4(5Z,8Z,11Z,14Z)/22:5(7Z,10Z,13Z,16Z,19Z)/22:5(4Z,7Z,10Z,13Z,16Z)); TG(20:4(5Z,8Z,11Z,14Z)/22:5(7Z,10Z,13Z,16Z,19Z)/18:3(9Z,12Z,15Z)); TG(20:4(5Z,8Z,11Z,14Z)/22:5(7Z,10Z,13Z,16Z,19Z)/18:4(6Z,9Z,12Z,15Z)); TG(20:4(5Z,8Z,11Z,14Z)/22:5(7Z,10Z,13Z,16Z,19Z)/20:4(8Z,11Z,14Z,17Z)); TG(20:4(5Z,8Z,11Z,14Z)/22:5(7Z,10Z,13Z,16Z,19Z)/20:5(5Z,8Z,11Z,14Z,17Z)); TG(20:4(5Z,8Z,11Z,14Z)/22:5(7Z,10Z,13Z,16Z,19Z)/22:5(7Z,10Z,13Z,16Z,19Z)); TG(20:4(5Z,8Z,11Z,14Z)/22:5(7Z,10Z,13Z,16Z,19Z)/22:6(4Z,7Z,10Z,13Z,16Z,19Z)); TG(20:4(5Z,8Z,11Z,14Z)/22:5(7Z,10Z,13Z,16Z,19Z)/O-18:0); TG(20:4(5Z,8Z,11Z,14Z)/22:6(4Z,7Z,10Z,13Z,16Z,19Z)/20:4(5Z,8Z,11Z,14Z)); TG(20:4(5Z,8Z,11Z,14Z)/22:6(4Z,7Z,10Z,13Z,16Z,19Z)/22:2(13Z,16Z)); TG(20:4(5Z,8Z,11Z,14Z)/22:6(4Z,7Z,10Z,13Z,16Z,19Z)/22:4(7Z,10Z,13Z,16Z)); TG(20:4(5Z,8Z,11Z,14Z)/22:6(4Z,7Z,10Z,13Z,16Z,19Z)/22:5(4Z,7Z,10Z,13Z,16Z)); TG(20:4(5Z,8Z,11Z,14Z)/22:6(4Z,7Z,10Z,13Z,16Z,19Z)/18:3(9Z,12Z,15Z)); TG(20:4(5Z,8Z,11Z,14Z)/22:6(4Z,7Z,10Z,13Z,16Z,19Z)/18:4(6Z,9Z,12Z,15Z)); TG(20:4(5Z,8Z,11Z,14Z)/22:6(4Z,7Z,10Z,13Z,16Z,19Z)/20:4(8Z,11Z,14Z,17Z)); TG(20:4(5Z,8Z,11Z,14Z)/22:6(4Z,7Z,10Z,13Z,16Z,19Z)/20:5(5Z,8Z,11Z,14Z,17Z)); TG(20:4(5Z,8Z,11Z,14Z)/22:6(4Z,7Z,10Z,13Z,16Z,19Z)/22:5(7Z,10Z,13Z,16Z,19Z)); TG(20:4(5Z,8Z,11Z,14Z)/22:6(4Z,7Z,10Z,13Z,16Z,19Z)/22:6(4Z,7Z,10Z,13Z,16Z,19Z)); TG(20:4(5Z,8Z,11Z,14Z)/22:6(4Z,7Z,10Z,13Z,16Z,19Z)/O-18:0); TG(20:4(5Z,8Z,11Z,14Z)/O-18:0/20:4(5Z,8Z,11Z,14Z)); TG(20:4(5Z,8Z,11Z,14Z)/O-18:0/22:2(13Z,16Z)); TG(20:4(5Z,8Z,11Z,14Z)/O-18:0/22:4(7Z,10Z,13Z,16Z)); TG(20:4(5Z,8Z,11Z,14Z)/O-18:0/22:5(4Z,7Z,10Z,13Z,16Z)); TG(20:4(5Z,8Z,11Z,14Z)/O-18:0/18:3(9Z,12Z,15Z)); TG(20:4(5Z,8Z,11Z,14Z)/O-18:0/18:4(6Z,9Z,12Z,15Z)); TG(20:4(5Z,8Z,11Z,14Z)/O-18:0/20:4(8Z,11Z,14Z,17Z)); TG(20:4(5Z,8Z,11Z,14Z)/O-18:0/20:5(5Z,8Z,11Z,14Z,17Z)); TG(20:4(5Z,8Z,11Z,14Z)/O-18:0/22:5(7Z,10Z,13Z,16Z,19Z)); TG(20:4(5Z,8Z,11Z,14Z)/O-18:0/22:6(4Z,7Z,10Z,13Z,16Z,19Z)); TG(22:2(13Z,16Z)/14:0/22:2(13Z,16Z)); TG(22:2(13Z,16Z)/14:0/22:4(7Z,10Z,13Z,16Z)); TG(22:2(13Z,16Z)/14:0/22:5(4Z,7Z,10Z,13Z,16Z)); TG(22:2(13Z,16Z)/14:0/18:3(9Z,12Z,15Z)); TG(22:2(13Z,16Z)/14:0/18:4(6Z,9Z,12Z,15Z)); TG(22:2(13Z,16Z)/14:0/20:4(8Z,11Z,14Z,17Z)); TG(22:2(13Z,16Z)/14:0/20:5(5Z,8Z,11Z,14Z,17Z)); TG(22:2(13Z,16Z)/14:0/22:5(7Z,10Z,13Z,16Z,19Z)); TG(22:2(13Z,16Z)/14:0/22:6(4Z,7Z,10Z,13Z,16Z,19Z)); TG(22:2(13Z,16Z)/14:0/O-18:0); TG(22:2(13Z,16Z)/15:0/22:2(13Z,16Z)); TG(22:2(13Z,16Z)/15:0/22:4(7Z,10Z,13Z,16Z)); TG(22:2(13Z,16Z)/15:0/22:5(4Z,7Z,10Z,13Z,16Z)); TG(22:2(13Z,16Z)/15:0/18:3(9Z,12Z,15Z)); TG(22:2(13Z,16Z)/15:0/18:4(6Z,9Z,12Z,15Z)); TG(22:2(13Z,16Z)/15:0/20:4(8Z,11Z,14Z,17Z)); TG(22:2(13Z,16Z)/15:0/20:5(5Z,8Z,11Z,14Z,17Z)); TG(22:2(13Z,16Z)/15:0/22:5(7Z,10Z,13Z,16Z,19Z)); TG(22:2(13Z,16Z)/15:0/22:6(4Z,7Z,10Z,13Z,16Z,19Z)); TG(22:2(13Z,16Z)/15:0/O-18:0); TG(22:2(13Z,16Z)/16:0/22:2(13Z,16Z)); TG(22:2(13Z,16Z)/16:0/22:4(7Z,10Z,13Z,16Z)); TG(22:2(13Z,16Z)/16:0/22:5(4Z,7Z,10Z,13Z,16Z)); TG(22:2(13Z,16Z)/16:0/18:3(9Z,12Z,15Z)); TG(22:2(13Z,16Z)/16:0/18:4(6Z,9Z,12Z,15Z)); TG(22:2(13Z,16Z)/16:0/20:4(8Z,11Z,14Z,17Z)); TG(22:2(13Z,16Z)/16:0/20:5(5Z,8Z,11Z,14Z,17Z)); TG(22:2(13Z,16Z)/16:0/22:5(7Z,10Z,13Z,16Z,19Z)); TG(22:2(13Z,16Z)/16:0/22:6(4Z,7Z,10Z,13Z,16Z,19Z)); TG(22:2(13Z,16Z)/16:0/O-18:0); TG(22:2(13Z,16Z)/18:0/22:2(13Z,16Z)); TG(22:2(13Z,16Z)/18:0/22:4(7Z,10Z,13Z,16Z)); TG(22:2(13Z,16Z)/18:0/22:5(4Z,7Z,10Z,13Z,16Z)); TG(22:2(13Z,16Z)/18:0/18:3(9Z,12Z,15Z)); TG(22:2(13Z,16Z)/18:0/18:4(6Z,9Z,12Z,15Z)); TG(22:2(13Z,16Z)/18:0/20:4(8Z,11Z,14Z,17Z)); TG(22:2(13Z,16Z)/18:0/20:5(5Z,8Z,11Z,14Z,17Z)); TG(22:2(13Z,16Z)/18:0/22:5(7Z,10Z,13Z,16Z,19Z)); TG(22:2(13Z,16Z)/18:0/22:6(4Z,7Z,10Z,13Z,16Z,19Z)); TG(22:2(13Z,16Z)/18:0/O-18:0); TG(22:2(13Z,16Z)/20:0/22:2(13Z,16Z)); TG(22:2(13Z,16Z)/20:0/22:4(7Z,10Z,13Z,16Z)); TG(22:2(13Z,16Z)/20:0/22:5(4Z,7Z,10Z,13Z,16Z)); TG(22:2(13Z,16Z)/20:0/18:3(9Z,12Z,15Z)); TG(22:2(13Z,16Z)/20:0/18:4(6Z,9Z,12Z,15Z)); TG(22:2(13Z,16Z)/20:0/20:4(8Z,11Z,14Z,17Z)); TG(22:2(13Z,16Z)/20:0/20:5(5Z,8Z,11Z,14Z,17Z)); TG(22:2(13Z,16Z)/20:0/22:5(7Z,10Z,13Z,16Z,19Z)); TG(22:2(13Z,16Z)/20:0/22:6(4Z,7Z,10Z,13Z,16Z,19Z)); TG(22:2(13Z,16Z)/20:0/O-18:0); TG(22:2(13Z,16Z)/22:0/22:2(13Z,16Z)); TG(22:2(13Z,16Z)/22:0/22:4(7Z,10Z,13Z,16Z)); TG(22:2(13Z,16Z)/22:0/22:5(4Z,7Z,10Z,13Z,16Z)); TG(22:2(13Z,16Z)/22:0/18:3(9Z,12Z,15Z)); TG(22:2(13Z,16Z)/22:0/18:4(6Z,9Z,12Z,15Z)); TG(22:2(13Z,16Z)/22:0/20:4(8Z,11Z,14Z,17Z)); TG(22:2(13Z,16Z)/22:0/20:5(5Z,8Z,11Z,14Z,17Z)); TG(22:2(13Z,16Z)/22:0/22:5(7Z,10Z,13Z,16Z,19Z)); TG(22:2(13Z,16Z)/22:0/22:6(4Z,7Z,10Z,13Z,16Z,19Z)); TG(22:2(13Z,16Z)/22:0/O-18:0); TG(22:2(13Z,16Z)/24:0/22:2(13Z,16Z)); TG(22:2(13Z,16Z)/24:0/22:4(7Z,10Z,13Z,16Z)); TG(22:2(13Z,16Z)/24:0/22:5(4Z,7Z,10Z,13Z,16Z)); TG(22:2(13Z,16Z)/24:0/18:3(9Z,12Z,15Z)); TG(22:2(13Z,16Z)/24:0/18:4(6Z,9Z,12Z,15Z)); TG(22:2(13Z,16Z)/24:0/20:4(8Z,11Z,14Z,17Z)); TG(22:2(13Z,16Z)/24:0/20:5(5Z,8Z,11Z,14Z,17Z)); TG(22:2(13Z,16Z)/24:0/22:5(7Z,10Z,13Z,16Z,19Z)); TG(22:2(13Z,16Z)/24:0/22:6(4Z,7Z,10Z,13Z,16Z,19Z)); TG(22:2(13Z,16Z)/24:0/O-18:0); TG(22:2(13Z,16Z)/14:1(9Z)/22:2(13Z,16Z)); TG(22:2(13Z,16Z)/14:1(9Z)/22:4(7Z,10Z,13Z,16Z)); TG(22:2(13Z,16Z)/14:1(9Z)/22:5(4Z,7Z,10Z,13Z,16Z)); TG(22:2(13Z,16Z)/14:1(9Z)/18:3(9Z,12Z,15Z)); TG(22:2(13Z,16Z)/14:1(9Z)/18:4(6Z,9Z,12Z,15Z)); TG(22:2(13Z,16Z)/14:1(9Z)/20:4(8Z,11Z,14Z,17Z)); TG(22:2(13Z,16Z)/14:1(9Z)/20:5(5Z,8Z,11Z,14Z,17Z)); TG(22:2(13Z,16Z)/14:1(9Z)/22:5(7Z,10Z,13Z,16Z,19Z)); TG(22:2(13Z,16Z)/14:1(9Z)/22:6(4Z,7Z,10Z,13Z,16Z,19Z)); TG(22:2(13Z,16Z)/14:1(9Z)/O-18:0); TG(22:2(13Z,16Z)/16:1(9Z)/22:2(13Z,16Z)); TG(22:2(13Z,16Z)/16:1(9Z)/22:4(7Z,10Z,13Z,16Z)); TG(22:2(13Z,16Z)/16:1(9Z)/22:5(4Z,7Z,10Z,13Z,16Z)); TG(22:2(13Z,16Z)/16:1(9Z)/18:3(9Z,12Z,15Z)); TG(22:2(13Z,16Z)/16:1(9Z)/18:4(6Z,9Z,12Z,15Z)); TG(22:2(13Z,16Z)/16:1(9Z)/20:4(8Z,11Z,14Z,17Z)); TG(22:2(13Z,16Z)/16:1(9Z)/20:5(5Z,8Z,11Z,14Z,17Z)); TG(22:2(13Z,16Z)/16:1(9Z)/22:5(7Z,10Z,13Z,16Z,19Z)); TG(22:2(13Z,16Z)/16:1(9Z)/22:6(4Z,7Z,10Z,13Z,16Z,19Z)); TG(22:2(13Z,16Z)/16:1(9Z)/O-18:0); TG(22:2(13Z,16Z)/18:1(11Z)/22:2(13Z,16Z)); TG(22:2(13Z,16Z)/18:1(11Z)/22:4(7Z,10Z,13Z,16Z)); TG(22:2(13Z,16Z)/18:1(11Z)/22:5(4Z,7Z,10Z,13Z,16Z)); TG(22:2(13Z,16Z)/18:1(11Z)/18:3(9Z,12Z,15Z)); TG(22:2(13Z,16Z)/18:1(11Z)/18:4(6Z,9Z,12Z,15Z)); TG(22:2(13Z,16Z)/18:1(11Z)/20:4(8Z,11Z,14Z,17Z)); TG(22:2(13Z,16Z)/18:1(11Z)/20:5(5Z,8Z,11Z,14Z,17Z)); TG(22:2(13Z,16Z)/18:1(11Z)/22:5(7Z,10Z,13Z,16Z,19Z)); TG(22:2(13Z,16Z)/18:1(11Z)/22:6(4Z,7Z,10Z,13Z,16Z,19Z)); TG(22:2(13Z,16Z)/18:1(11Z)/O-18:0); TG(22:2(13Z,16Z)/18:1(9Z)/22:2(13Z,16Z)); TG(22:2(13Z,16Z)/18:1(9Z)/22:4(7Z,10Z,13Z,16Z)); TG(22:2(13Z,16Z)/18:1(9Z)/22:5(4Z,7Z,10Z,13Z,16Z)); TG(22:2(13Z,16Z)/18:1(9Z)/18:3(9Z,12Z,15Z)); TG(22:2(13Z,16Z)/18:1(9Z)/18:4(6Z,9Z,12Z,15Z)); TG(22:2(13Z,16Z)/18:1(9Z)/20:4(8Z,11Z,14Z,17Z)); TG(22:2(13Z,16Z)/18:1(9Z)/20:5(5Z,8Z,11Z,14Z,17Z)); TG(22:2(13Z,16Z)/18:1(9Z)/22:5(7Z,10Z,13Z,16Z,19Z)); TG(22:2(13Z,16Z)/18:1(9Z)/22:6(4Z,7Z,10Z,13Z,16Z,19Z)); TG(22:2(13Z,16Z)/18:1(9Z)/O-18:0); TG(22:2(13Z,16Z)/20:1(11Z)/22:2(13Z,16Z)); TG(22:2(13Z,16Z)/20:1(11Z)/22:4(7Z,10Z,13Z,16Z)); TG(22:2(13Z,16Z)/20:1(11Z)/22:5(4Z,7Z,10Z,13Z,16Z)); TG(22:2(13Z,16Z)/20:1(11Z)/18:3(9Z,12Z,15Z)); TG(22:2(13Z,16Z)/20:1(11Z)/18:4(6Z,9Z,12Z,15Z)); TG(22:2(13Z,16Z)/20:1(11Z)/20:4(8Z,11Z,14Z,17Z)); TG(22:2(13Z,16Z)/20:1(11Z)/20:5(5Z,8Z,11Z,14Z,17Z)); TG(22:2(13Z,16Z)/20:1(11Z)/22:5(7Z,10Z,13Z,16Z,19Z)); TG(22:2(13Z,16Z)/20:1(11Z)/22:6(4Z,7Z,10Z,13Z,16Z,19Z)); TG(22:2(13Z,16Z)/20:1(11Z)/O-18:0); TG(22:2(13Z,16Z)/20:3(5Z,8Z,11Z)/22:2(13Z,16Z)); TG(22:2(13Z,16Z)/20:3(5Z,8Z,11Z)/22:4(7Z,10Z,13Z,16Z)); TG(22:2(13Z,16Z)/20:3(5Z,8Z,11Z)/22:5(4Z,7Z,10Z,13Z,16Z)); TG(22:2(13Z,16Z)/20:3(5Z,8Z,11Z)/18:3(9Z,12Z,15Z)); TG(22:2(13Z,16Z)/20:3(5Z,8Z,11Z)/18:4(6Z,9Z,12Z,15Z)); TG(22:2(13Z,16Z)/20:3(5Z,8Z,11Z)/20:4(8Z,11Z,14Z,17Z)); TG(22:2(13Z,16Z)/20:3(5Z,8Z,11Z)/20:5(5Z,8Z,11Z,14Z,17Z)); TG(22:2(13Z,16Z)/20:3(5Z,8Z,11Z)/22:5(7Z,10Z,13Z,16Z,19Z)); TG(22:2(13Z,16Z)/20:3(5Z,8Z,11Z)/22:6(4Z,7Z,10Z,13Z,16Z,19Z)); TG(22:2(13Z,16Z)/20:3(5Z,8Z,11Z)/O-18:0); TG(22:2(13Z,16Z)/22:1(13Z)/22:2(13Z,16Z)); TG(22:2(13Z,16Z)/22:1(13Z)/22:4(7Z,10Z,13Z,16Z)); TG(22:2(13Z,16Z)/22:1(13Z)/22:5(4Z,7Z,10Z,13Z,16Z)); TG(22:2(13Z,16Z)/22:1(13Z)/18:3(9Z,12Z,15Z)); TG(22:2(13Z,16Z)/22:1(13Z)/18:4(6Z,9Z,12Z,15Z)); TG(22:2(13Z,16Z)/22:1(13Z)/20:4(8Z,11Z,14Z,17Z)); TG(22:2(13Z,16Z)/22:1(13Z)/20:5(5Z,8Z,11Z,14Z,17Z)); TG(22:2(13Z,16Z)/22:1(13Z)/22:5(7Z,10Z,13Z,16Z,19Z)); TG(22:2(13Z,16Z)/22:1(13Z)/22:6(4Z,7Z,10Z,13Z,16Z,19Z)); TG(22:2(13Z,16Z)/22:1(13Z)/O-18:0); TG(22:2(13Z,16Z)/24:1(15Z)/22:2(13Z,16Z)); TG(22:2(13Z,16Z)/24:1(15Z)/22:4(7Z,10Z,13Z,16Z)); TG(22:2(13Z,16Z)/24:1(15Z)/22:5(4Z,7Z,10Z,13Z,16Z)); TG(22:2(13Z,16Z)/24:1(15Z)/18:3(9Z,12Z,15Z)); TG(22:2(13Z,16Z)/24:1(15Z)/18:4(6Z,9Z,12Z,15Z)); TG(22:2(13Z,16Z)/24:1(15Z)/20:4(8Z,11Z,14Z,17Z)); TG(22:2(13Z,16Z)/24:1(15Z)/20:5(5Z,8Z,11Z,14Z,17Z)); TG(22:2(13Z,16Z)/24:1(15Z)/22:5(7Z,10Z,13Z,16Z,19Z)); TG(22:2(13Z,16Z)/24:1(15Z)/22:6(4Z,7Z,10Z,13Z,16Z,19Z)); TG(22:2(13Z,16Z)/24:1(15Z)/O-18:0); TG(22:2(13Z,16Z)/18:2(9Z,12Z)/22:2(13Z,16Z)); TG(22:2(13Z,16Z)/18:2(9Z,12Z)/22:4(7Z,10Z,13Z,16Z)); TG(22:2(13Z,16Z)/18:2(9Z,12Z)/22:5(4Z,7Z,10Z,13Z,16Z)); TG(22:2(13Z,16Z)/18:2(9Z,12Z)/18:3(9Z,12Z,15Z)); TG(22:2(13Z,16Z)/18:2(9Z,12Z)/18:4(6Z,9Z,12Z,15Z)); TG(22:2(13Z,16Z)/18:2(9Z,12Z)/20:4(8Z,11Z,14Z,17Z)); TG(22:2(13Z,16Z)/18:2(9Z,12Z)/20:5(5Z,8Z,11Z,14Z,17Z)); TG(22:2(13Z,16Z)/18:2(9Z,12Z)/22:5(7Z,10Z,13Z,16Z,19Z)); TG(22:2(13Z,16Z)/18:2(9Z,12Z)/22:6(4Z,7Z,10Z,13Z,16Z,19Z)); TG(22:2(13Z,16Z)/18:2(9Z,12Z)/O-18:0); TG(22:2(13Z,16Z)/18:3(6Z,9Z,12Z)/22:2(13Z,16Z)); TG(22:2(13Z,16Z)/18:3(6Z,9Z,12Z)/22:4(7Z,10Z,13Z,16Z)); TG(22:2(13Z,16Z)/18:3(6Z,9Z,12Z)/22:5(4Z,7Z,10Z,13Z,16Z)); TG(22:2(13Z,16Z)/18:3(6Z,9Z,12Z)/18:3(9Z,12Z,15Z)); TG(22:2(13Z,16Z)/18:3(6Z,9Z,12Z)/18:4(6Z,9Z,12Z,15Z)); TG(22:2(13Z,16Z)/18:3(6Z,9Z,12Z)/20:4(8Z,11Z,14Z,17Z)); TG(22:2(13Z,16Z)/18:3(6Z,9Z,12Z)/20:5(5Z,8Z,11Z,14Z,17Z)); TG(22:2(13Z,16Z)/18:3(6Z,9Z,12Z)/22:5(7Z,10Z,13Z,16Z,19Z)); TG(22:2(13Z,16Z)/18:3(6Z,9Z,12Z)/22:6(4Z,7Z,10Z,13Z,16Z,19Z)); TG(22:2(13Z,16Z)/18:3(6Z,9Z,12Z)/O-18:0); TG(22:2(13Z,16Z)/20:2n6/22:2(13Z,16Z)); TG(22:2(13Z,16Z)/20:2n6/22:4(7Z,10Z,13Z,16Z)); TG(22:2(13Z,16Z)/20:2n6/22:5(4Z,7Z,10Z,13Z,16Z)); TG(22:2(13Z,16Z)/20:2n6/18:3(9Z,12Z,15Z)); TG(22:2(13Z,16Z)/20:2n6/18:4(6Z,9Z,12Z,15Z)); TG(22:2(13Z,16Z)/20:2n6/20:4(8Z,11Z,14Z,17Z)); TG(22:2(13Z,16Z)/20:2n6/20:5(5Z,8Z,11Z,14Z,17Z)); TG(22:2(13Z,16Z)/20:2n6/22:5(7Z,10Z,13Z,16Z,19Z)); TG(22:2(13Z,16Z)/20:2n6/22:6(4Z,7Z,10Z,13Z,16Z,19Z)); TG(22:2(13Z,16Z)/20:2n6/O-18:0); TG(22:2(13Z,16Z)/20:3n6/22:2(13Z,16Z)); TG(22:2(13Z,16Z)/20:3n6/22:4(7Z,10Z,13Z,16Z)); TG(22:2(13Z,16Z)/20:3n6/22:5(4Z,7Z,10Z,13Z,16Z)); TG(22:2(13Z,16Z)/20:3n6/18:3(9Z,12Z,15Z)); TG(22:2(13Z,16Z)/20:3n6/18:4(6Z,9Z,12Z,15Z)); TG(22:2(13Z,16Z)/20:3n6/20:4(8Z,11Z,14Z,17Z)); TG(22:2(13Z,16Z)/20:3n6/20:5(5Z,8Z,11Z,14Z,17Z)); TG(22:2(13Z,16Z)/20:3n6/22:5(7Z,10Z,13Z,16Z,19Z)); TG(22:2(13Z,16Z)/20:3n6/22:6(4Z,7Z,10Z,13Z,16Z,19Z)); TG(22:2(13Z,16Z)/20:3n6/O-18:0); TG(22:2(13Z,16Z)/20:4(5Z,8Z,11Z,14Z)/22:2(13Z,16Z)); TG(22:2(13Z,16Z)/20:4(5Z,8Z,11Z,14Z)/22:4(7Z,10Z,13Z,16Z)); TG(22:2(13Z,16Z)/20:4(5Z,8Z,11Z,14Z)/22:5(4Z,7Z,10Z,13Z,16Z)); TG(22:2(13Z,16Z)/20:4(5Z,8Z,11Z,14Z)/18:3(9Z,12Z,15Z)); TG(22:2(13Z,16Z)/20:4(5Z,8Z,11Z,14Z)/18:4(6Z,9Z,12Z,15Z)); TG(22:2(13Z,16Z)/20:4(5Z,8Z,11Z,14Z)/20:4(8Z,11Z,14Z,17Z)); TG(22:2(13Z,16Z)/20:4(5Z,8Z,11Z,14Z)/20:5(5Z,8Z,11Z,14Z,17Z)); TG(22:2(13Z,16Z)/20:4(5Z,8Z,11Z,14Z)/22:5(7Z,10Z,13Z,16Z,19Z))